One subsystem of Gut microbiome atlas model msp_1107, a genome-scale metabolic model of [Bacteroides] sp. CAG:1060 (metagenomic species pangenome msp_1107): 3 reactions.
The model file names no subsystems; reactions are grouped by the subsystem or pathway that their identifiers have in BiGG, VMH, KEGG or MetaCyc, so a group may be only a fragment of its pathway.

- H2O + 3-Chloroallyl aldehyde → 3 H+ + trans-3-Chloroacrylic acid in the cytosol. rxn03552 (EC 1.2.1.3), no gene assigned.
- H2O + NAD + 2-Chloroethanal → NADH + 2 H+ + Chloroacetic acid in the cytosol. Chloroacetaldehyde:NAD+ oxidoreductase (EC 1.2.1.3), no gene assigned.
- H2O + cis-3-Chloroallyl aldehyde → 3 H+ + cis-3-Chloroacrylic acid in the cytosol. rxn06890 (EC 1.2.1.3), no gene assigned.

Subsystem: Chloroalkane and chloroalkene degradation